Fatty acid biosynthesis in an organism or community that the file does not name
Subsystem of TBhypo680 (joshamilton/Hamilton_acI_2017), a genome-scale metabolic model of an organism or community that the file does not name. It holds 18 reactions and 6 genes.
The model file names no subsystems; reactions are grouped by the subsystem or pathway that their identifiers have in BiGG, VMH, KEGG or MetaCyc, so a group may be only a fragment of its pathway.

- (R)-3-Hydroxyoctanoyl-[acyl-carrier protein] <=> 3-oxooctanoyl-acp in the cytosol. (3R)-3-Hydroxyoctanoyl-[acyl-carrier-protein]:NADP+ oxidoreductase (EC 1.1.1.100, 2.3.1.85, 2.3.1.86), encoded by TBhypo680_CDS_2514 or TBhypo680_CDS_2286.
- HMA <=> 3-oxotetradecanoyl-acp in the cytosol. (3R)-3-Hydroxytetradecanoyl-[acyl-carrier-protein]:NADP+ (EC 1.1.1.100, 2.3.1.85, 2.3.1.86), encoded by TBhypo680_CDS_2514 or TBhypo680_CDS_2286.
- hexadecanoyl-acp <=> Palmitoyl-CoA + ACP in the cytosol. hexadecanoyl-ACP:[acyl-carrier-protein] transferase, encoded by TBhypo680_CDS_1851.
- Malonyl-CoA + ACP <=> Malonyl-acyl-carrierprotein- in the cytosol. malonyl-ACP:[acyl-carrier-protein] transferase (EC 2.3.1.39, 2.3.1.85, 2.3.1.86), encoded by TBhypo680_CDS_1851.
- Butyryl-ACP + Malonyl-acyl-carrierprotein- => 3-Oxohexanoyl-[acp] + ACP in the cytosol. butyryl-[acyl-carrier protein]:malonyl-[acyl-carrier-protein] (EC 2.3.1.179, 2.3.1.180, 2.3.1.41), encoded by TBhypo680_CDS_1850 and TBhypo680_CDS_1848.
- D-3-Hydroxyhexanoyl-[acp] <=> 3-Oxohexanoyl-[acp] in the cytosol. (3R)-3-Hydroxyhexanoyl-[acyl-carrier-protein]:NADP+ oxidoreductase (EC 1.1.1.100, 2.3.1.85, 2.3.1.86), encoded by TBhypo680_CDS_2514 or TBhypo680_CDS_2286.
- ACP <=> Acetyl-ACP in the cytosol. acetyl-CoA:[acyl-carrier-protein] S-acetyltransferase (EC 2.3.1.179, 2.3.1.180, 2.3.1.38), encoded by TBhypo680_CDS_1850 and TBhypo680_CDS_1848.
- Malonyl-acyl-carrierprotein- + Acetyl-ACP => Acetoacetyl-ACP + ACP in the cytosol. Acyl-[acyl-carrier-protein]:malonyl-[acyl-carrier-protein] (EC 2.3.1.179, 2.3.1.180, 2.3.1.41), encoded by TBhypo680_CDS_1850 and TBhypo680_CDS_1848.
- (R)-3-Hydroxybutanoyl-[acyl-carrier protein] <=> Acetoacetyl-ACP in the cytosol. (3R)-3-Hydroxybutanoyl-[acyl-carrier protein]:NADP+ oxidoreductase (EC 1.1.1.100, 2.3.1.85, 2.3.1.86), encoded by TBhypo680_CDS_2514 or TBhypo680_CDS_2286.
- Hexanoyl-ACP + Malonyl-acyl-carrierprotein- => 3-oxooctanoyl-acp + ACP in the cytosol. hexanoyl-[acyl-carrier protein]:malonyl-[acyl-carrier-protein] (EC 2.3.1.179, 2.3.1.180, 2.3.1.41), encoded by TBhypo680_CDS_1850 and TBhypo680_CDS_1848.
- Dodecanoyl-ACP + Malonyl-acyl-carrierprotein- => 3-oxotetradecanoyl-acp + ACP in the cytosol. dodecanoyl-[acyl-carrier-protein]:malonyl-[acyl-carrier-protein] (EC 2.3.1.179, 2.3.1.180, 2.3.1.41), encoded by TBhypo680_CDS_1850 and TBhypo680_CDS_1848.
- Decanoyl-ACP + Malonyl-acyl-carrierprotein- => 3-oxododecanoyl-acp + ACP in the cytosol. Decanoyl-[acyl-carrier protein]:malonyl-[acyl-carrier-protein] (EC 2.3.1.179, 2.3.1.180, 2.3.1.41), encoded by TBhypo680_CDS_1850 and TBhypo680_CDS_1848.
- D-3-Hydroxydodecanoyl-[acp] <=> 3-oxododecanoyl-acp in the cytosol. (3R)-3-Hydroxydodecanoyl-[acyl-carrier-protein]:NADP+ oxidoreductase (EC 1.1.1.100, 2.3.1.85, 2.3.1.86), encoded by TBhypo680_CDS_2514 or TBhypo680_CDS_2286.
- Myristoyl-ACP + Malonyl-acyl-carrierprotein- => 3-oxohexadecanoyl-acp + ACP in the cytosol. Tetradecanoyl-[acyl-carrier protein]:malonyl-[acyl-carrier-protein] (EC 2.3.1.179, 2.3.1.180, 2.3.1.41), encoded by TBhypo680_CDS_1850 and TBhypo680_CDS_1848.
- R-3-hydroxypalmitoyl-acyl-carrierprotein- <=> 3-oxohexadecanoyl-acp in the cytosol. (3R)-3-Hydroxypalmitoyl-[acyl-carrier-protein]:NADP+ oxidoreductase (EC 1.1.1.100, 2.3.1.85, 2.3.1.86), encoded by TBhypo680_CDS_2514 or TBhypo680_CDS_2286.
- Octanoyl-ACP + Malonyl-acyl-carrierprotein- => 3-oxodecanoyl-acp + ACP in the cytosol. Octanoyl-[acyl-carrier protein]:malonyl-[acyl-carrier-protein] (EC 2.3.1.179, 2.3.1.180, 2.3.1.41), encoded by TBhypo680_CDS_1850 and TBhypo680_CDS_1848.
- (R)-3-Hydroxydecanoyl-[acyl-carrier protein] <=> 3-oxodecanoyl-acp in the cytosol. (3R)-3-Hydroxydecanoyl-[acyl-carrier-protein]:NADP+ oxidoreductase (EC 1.1.1.100, 2.3.1.85, 2.3.1.86), encoded by TBhypo680_CDS_2514 or TBhypo680_CDS_2286.
- Palmitate => Palmitoyl-CoA in the cytosol. Palmitate:CoA ligase (AMP-forming) (EC 6.2.1.3), encoded by TBhypo680_CDS_2569.